One subsystem of SRR9220611.asm1 (Gibbons-Lab/2021_microbiome_course_data), a genome-scale metabolic model of an organism or community that the file does not name: 8 reactions and 7 genes.
The model file names no subsystems; reactions are grouped by the subsystem or pathway that their identifiers have in BiGG, VMH, KEGG or MetaCyc, so a group may be only a fragment of its pathway.

reaction | equation | compartment | EC | gene rule | PMID
Alkaline phosphatase | Dihydroxyacetone phosphate + H2O => Dihydroxyacetone + Phosphate | cytosol | - | k141_108_113 | -
Glycerate kinase | ATP + (R)-Glycerate => 3-Phospho-D-glycerate + ADP + H+ | cytosol | - | k141_106_32 or k141_71_8 | -
Glycerophosphodiester phosphodiesterase (Glycerophosphocholine) | Sn-Glycero-3-phosphocholine + H2O => Choline + Glycerol 3-phosphate + H+ | extracellular space | - | k141_22_87 or k141_59_10 | -
Glycerophosphodiester phosphodiesterase (Glycerophosphoethanolamine) | Glycerophosphoglycerol + H2O => Glycerol 3-phosphate + Glycerol + H+ | extracellular space | - | k141_22_87 or k141_59_10 | -
Glycerophosphodiester phosphodiesterase (Glycerophosphoserine) | Glycerophosphoserine + H2O => Glycerol 3-phosphate + H+ + L-Serine | extracellular space | - | k141_22_87 or k141_59_10 | -
Glycerophosphodiester phosphodiesterase (Glycerophosphoglycerol) | Glycerophosphoglycerol [extracellular space] + H2O [cytosol] => Glycerol 3-phosphate [cytosol] + Glycerol [cytosol] + H+ [cytosol] | several | - | k141_22_87 or k141_59_10 | -
Glycerol kinase (reversible) | ATP + Glycerol => ADP + Glycerol 3-phosphate + H+ | cytosol | - | k141_57_57 | -
NAD diphosphatase, peroxisomal | H2O + NAD+ <=> AMP + NMN + 2 H+ | cytosol | - | k141_105_49 | -

Subsystem: Lipid Metabolism